One subsystem of AOryzifermentans (Anna-cell/mimeco), a genome-scale metabolic model of an organism or community that the file does not name: 21 reactions and 6 genes.

1. Ethanol:NAD+ oxidoreductase, EC 1.1.1.1
   NAD + Ethanol <=> H+ + NADH + Acetaldehyde  (cytosol)
   Genes: WP_063353251.1 or WP_063354032.1 or WP_089179076.1
   KEGG R00754; MetaNetX MNXR95725

2. Glycerol:NAD+ oxidoreductase, EC 1.1.1.1
   NAD + Glycerol <=> H+ + NADH + D-Glyceraldehyde  (cytosol)
   Genes: WP_063353251.1 or WP_063354032.1 or WP_089178726.1 or WP_089179076.1
   KEGG R01036; MetaNetX MNXR95709

3. L-Leucine:2-oxoglutarate aminotransferase, EC 2.6.1.42
   2-Oxoglutarate + L-Leucine <=> L-Glutamate + 4MOP  (cytosol)
   Genes: WP_162870690.1
   KEGG R01090; MetaNetX MNXR96229

4. L-Valine:2-oxoglutarate aminotransferase, EC 2.6.1.42
   2-Oxoglutarate + L-Valine <=> L-Glutamate + 3-Methyl-2-oxobutanoate  (cytosol)
   Genes: WP_162870690.1
   KEGG R01214; MetaNetX MNXR96230

5. L-Isoleucine:2-oxoglutarate aminotransferase, EC 2.6.1.42
   2-Oxoglutarate + L-Isoleucine <=> L-Glutamate + 3MOP  (cytosol)
   Genes: WP_162870690.1
   KEGG R02199; MetaNetX MNXR96228

6. (3S)-3-Methyl-2-oxopentanoate carboxy-lyase, EC 4.1.1.72
   H+ + 3MOP => CO2 + 2-Methylbutanal  (cytosol)
   Genes: WP_006115789.1
   KEGG R03894; MetaNetX MNXR94925

7. Retinol:NAD+ oxidoreductase, EC 1.1.1.1
   NAD + Retinol <=> H+ + NADH + Retinal  (cytosol)
   Genes: WP_063353251.1 or WP_063354032.1 or WP_089179076.1
   KEGG R02124; MetaNetX MNXR103439

8. Propane-1,3-diol:NAD+ 1-oxidoreductase, EC 1.1.1.1
   H+ + NADH + Propanal <=> NAD + Optal  (cytosol)
   Genes: WP_063353251.1 or WP_063354032.1 or WP_089179076.1
   KEGG R02377; MetaNetX MNXR95727

9. Phenylethylalcohol:NAD+ oxidoreductase, EC 1.1.1.1
   NAD + 2-phenylethanol <=> H+ + NADH + alpha-Tolualdehyde  (cytosol)
   Genes: WP_063353251.1 or WP_063354032.1
   KEGG R02611; MetaNetX MNXR95722

10. 4-Hydroxyphenylethanol:NAD+ oxidoreductase, EC 1.1.1.1
   NAD + Tyrosol <=> H+ + NADH + 4-Hydroxyphenylacetaldehyde  (cytosol)
   Genes: WP_063353251.1 or WP_063354032.1
   KEGG R04304; MetaNetX MNXR108795

11. rxn03282, EC 1.1.1.1
   NAD + 5beta-Cholestane-3alpha,7alpha,26-triol <=> H+ + NADH + 3alpha,7alpha-Dihydroxy-5beta-cholestan-26-al  (cytosol)
   Genes: WP_063353251.1 or WP_063354032.1 or WP_089179076.1
   KEGG R04805; MetaNetX MNXR109129

12. 3,4-Dihydroxyphenylethyleneglycol:NAD+ oxidoreductase, EC 1.1.1.1
   NAD + 3,4-Dihydroxyphenylethyleneglycol <=> H+ + NADH + 3,4-Dihydroxymandelaldehyde  (cytosol)
   Genes: WP_063353251.1 or WP_063354032.1 or WP_089179076.1
   KEGG R04880; MetaNetX MNXR94833

13. 3-Methylbutanol:NAD(P) oxidoreductase, EC 1.1.1.1
   NAD + Isoamyl alcohol <=> H+ + NADH + 3-Methylbutanal  (cytosol)
   Genes: WP_063353251.1 or WP_063354032.1 or WP_089179076.1
   MetaNetX MNXR95720

14. 1-hydroxymethylnaphthalene:NAD+ oxidoreductase, EC 1.1.1.1
   NAD + 1-Naphthalenemethanol <=> H+ + NADH + 1-Naphthaldehyde  (cytosol)
   Genes: WP_063353251.1 or WP_063354032.1 or WP_089179076.1
   KEGG R06917; MetaNetX MNXR110642

15. (2-naphthyl)methanol:NAD+ oxidoreductase, EC 1.1.1.1
   NAD + (2-Naphthyl)methanol <=> H+ + NADH + 2-Naphthaldehyde  (cytosol)
   Genes: WP_063353251.1 or WP_063354032.1 or WP_089179076.1
   KEGG R06927; MetaNetX MNXR110652

16. Trichloroethanol:NAD+ oxidoreductase, EC 1.1.1.1
   H+ + NADH + Chloral hydrate => H2O + NAD + Trichloroethanol  (cytosol)
   Genes: WP_063353251.1 or WP_063354032.1 or WP_089179076.1
   KEGG R07105; MetaNetX MNXR110813

17. alcophosphamide:NAD+ oxidoreductase, EC 1.1.1.1
   H+ + NADH + Aldophosphamide <=> NAD + Alcophosphamide  (cytosol)
   Genes: WP_063353251.1 or WP_063354032.1 or WP_089179076.1
   KEGG R08281; MetaNetX MNXR111836

18. 2-phenyl-1,3-propanediol monocarbamate:NAD+ oxidoreductase, EC 1.1.1.1
   NAD + 2-Phenyl-1,3-propanediol monocarbamate <=> H+ + NADH + 3-Carbamoyl-2-phenylpropionaldehyde  (cytosol)
   Genes: WP_063353251.1 or WP_063354032.1 or WP_089179076.1
   KEGG R08306; MetaNetX MNXR111858

19. 4-hydroxy-5-phenyltetrahydro-1,3-oxazin-2-one:NAD+ oxidoreductase, EC 1.1.1.1
   NAD + 4-Hydroxy-5-phenyltetrahydro-1,3-oxazin-2-one <=> H+ + NADH + 5-Phenyl-1,3-oxazinane-2,4-dione  (cytosol)
   Genes: WP_063353251.1 or WP_063354032.1 or WP_089179076.1
   KEGG R08310; MetaNetX MNXR111862

20. trans-3-Chloro-2-propene-1-ol:NAD+ oxidoreductase, EC 1.1.1.1
   NAD + trans-3-Chloro-2-propene-1-ol <=> H+ + NADH + 3-Chloroallyl aldehyde  (cytosol)
   Genes: WP_063353251.1 or WP_063354032.1 or WP_089179076.1
   KEGG R05233; MetaNetX MNXR109409

21. cis-3-Chloro-2-propene-1-ol:NAD+ oxidoreductase, EC 1.1.1.1
   NAD + cis-3-Chloro-2-propene-1-ol <=> H+ + NADH + cis-3-Chloroallyl aldehyde  (cytosol)
   Genes: WP_063353251.1 or WP_063354032.1 or WP_089179076.1
   KEGG R05234; MetaNetX MNXR109410

Genes: WP_063353251.1, WP_063354032.1, WP_089179076.1, WP_089178726.1, WP_162870690.1, WP_006115789.1

Subsystem: L-leucine degradation III